# De Novo Triacylglycerol Biosynthesis TG(20:4(5Z,8Z,11Z,14Z)/20:2(11Z,14Z)/22:5(4Z,7Z,10Z,13Z,16Z)) (SMP0141612)

Organism: Mus musculus
Category: Metabolite Pathway / Metabolic

## Description
A triglyceride (TG, triacylglycerol, TAG, or triacylglyceride) is an ester derived from glycerol and three fatty acids. Triglycerides are the main constituents of body fat in humans and other animals, as well as vegetable fat. They are also present in the blood to enable the bidirectional transference of adipose fat and blood glucose from the liver, and are a major component of human skin oils. (Wikipedia) De novo biosynthesis of triglycerides is also known as the phosphatidic acid pathway, and it is mainly associated with the liver and adipose tissue. All membrane-localized enzymes are coloured dark green in the image. First, dihydroxyacetone phosphate (or glycerone phosphate) from glycolysis is used by the cytosolic enzyme glycerol-3-phosphate dehydrogenase [NAD(+)] to synthesize sn-glycerol 3-phosphate. Second, the mitochondrial outer membrane enzyme glycerol-3-phosphate acyltransferase esterifies an acyl-group to the sn-1 position of sn-glycerol 3-phosphate to form 1-acyl-sn-glycerol 3-phosphate (lysophosphatidic acid or LPA). The next three steps are localized to the endoplasmic reticulum membrane. The enzyme 1-acyl-sn-glycerol-3-phosphate acyltransferase converts LPA into phosphatidic acid (1,2-diacyl-sn-glycerol 3-phosphate) by esterifying an acyl-group to the sn-2 position of the glycerol backbone. Next, magnesium-dependent phosphatidate phosphatase catalyzes the conversion of phosphatidic acid into diacylglycerol. Last, the enzyme diacylglycerol O-acyltransferase synthesizes triacylglycerol from diacylglycerol and a fatty acyl-CoA.

## Proteins
Glycerol-3-phosphate dehydrogenase [NAD(+)], cytoplasmic (Gpd1, P13707); Glycerol-3-phosphate dehydrogenase [NAD(+)], cytoplasmic (Gpd1, Q5DTS5); Glycerol-3-phosphate acyltransferase; 1-acyl-sn-glycerol-3-phosphate acyltransferase

## Genes in the diagram
Gpam, Agpat1, Lpin1, Dgat1

## Metabolites
Arachidonyl-CoA; Coenzyme A; DG(20:4(5Z,8Z,11Z,14Z)/20:2(11Z,14Z)/0:0); Dihydroxyacetone phosphate; Eicosadienoyl-CoA; Glycerol 3-phosphate; Hydrogen Ion; LysoPA(20:4(5Z,8Z,11Z,14Z)/0:0); NAD; NADH; Osbondoyl-CoA; PA(20:4(5Z,8Z,11Z,14Z)/20:2(11Z,14Z)); Phosphate; TG(20:4(5Z,8Z,11Z,14Z)/20:2(11Z,14Z)/22:5(4Z,7Z,10Z,13Z,16Z)); Water

## Reactions among these elements
1. Dihydroxyacetone phosphate + NADH => Glycerol 3-phosphate + NAD; enzyme: Glycerol-3-phosphate dehydrogenase [NAD(+)], cytoplasmic (Gpd1)
2. Arachidonyl-CoA + Glycerol 3-phosphate => Coenzyme A + LysoPA(20:4(5Z,8Z,11Z,14Z)/0:0); enzyme: Glycerol-3-phosphate acyltransferase (Gpam)
3. LysoPA(20:4(5Z,8Z,11Z,14Z)/0:0) + Eicosadienoyl-CoA => Coenzyme A + PA(20:4(5Z,8Z,11Z,14Z)/20:2(11Z,14Z)); enzyme: 1-Acyl-sn-glycerol-3-phosphate acyltransferase
4. PA(20:4(5Z,8Z,11Z,14Z)/20:2(11Z,14Z)) + Water => DG(20:4(5Z,8Z,11Z,14Z)/20:2(11Z,14Z)/0:0) + Phosphate; enzyme: Phosphatidate phosphatase
5. DG(20:4(5Z,8Z,11Z,14Z)/20:2(11Z,14Z)/0:0) + Osbondoyl-CoA => TG(20:4(5Z,8Z,11Z,14Z)/20:2(11Z,14Z)/22:5(4Z,7Z,10Z,13Z,16Z)) + Coenzyme A; enzyme: Diacylglycerol O-acyltransferase

## References
PMID 3027100, PMID 3755721, PMID 3015943, PMID 1721057, PMID 16682971, PMID 16141072, PMID 9299423, PMID 14656967, PMID 15367102, PMID 11792863, PMID 11138012, PMID 9789033